AGORA 1.03 Bilophila wadsworthia 3_1_6: Lipopolysaccharide biosynthesis
Organism: Bilophila wadsworthia 3_1_6
17 reactions and 18 genes.

reaction | equation | compartment | EC | gene rule | PMID
KDOPSr: 3-deoxy-D-manno-octulosonic-acid 8-phosphate synthease, reversible | D-Arabinose 5-phosphate + H2O + Phosphoenolpyruvate <-> 3-Deoxy-D-manno-octulosonate 8-phosphate + phosphate | cytosol | - | 563192.3.peg.1607 | -
KDOPP: 3-deoxy-manno-octulosonate-8-phosphatase | H2O + 3-Deoxy-D-manno-octulosonate 8-phosphate -> 3-Deoxy-D-manno-2-octulosonate + phosphate | cytosol | 3.1.3.45 | 563192.3.peg.1606 | -
KDOCT2: 3-deoxy-manno-octulosonate cytidylyltransferase | CTP + 3-Deoxy-D-manno-2-octulosonate -> CMP-3-deoxy-D-manno-octulosonate + Diphosphate | cytosol | 2.7.7.38 | 563192.3.peg.2317 or 563192.3.peg.3995 | -
CDOSKT: 3-deoxy-D-manno-octulosonic acid transferase | CMP-3-deoxy-D-manno-octulosonate + KDO-lipid IV(A) <-> CMP + H+ + KDO(2)-lipid IV(A) | cytosol | - | 563192.3.peg.2614 | -
MOAT: 3-deoxy-D-manno-octulosonic acid transferase | CMP-3-deoxy-D-manno-octulosonate + 2,3,23-Tetrakis(beta-hydroxymyristoyl)-D-glucosaminyl-1,6-beta-D-glucosamine 1,4-bisphosphate -> CMP + H+ + KDO-lipid IV(A) | cytosol | 2.4.99.12 | 563192.3.peg.2614 | -
S7PIr: sedoheptulose 7-phosphate isomerase (reversible) | Sedoheptulose 7-phosphate <-> D-Glycero-D-manno-heptose 7-phosphate | cytosol | - | 563192.3.peg.3284 | -
GMHEPK: D-glycero-D-manno-heptose 7-phosphate kinase | ATP + D-Glycero-D-manno-heptose 7-phosphate -> ADP + D-Glycero-D-manno-heptose 1,7-bisphosphate + H+ | cytosol | - | 563192.3.peg.1136 or 563192.3.peg.2351 | -
GMHEPPA: D-glycero-D-manno-heptose 1,7-bisphosphate phosphatase | D-Glycero-D-manno-heptose 1,7-bisphosphate + H2O -> D-Glycero-D-manno-heptose 1-phosphate + phosphate | cytosol | - | 563192.3.peg.2206 | -
GMHEPAT: D-glycero-D-manno-hepose 1-phosphate adenyltransferase | ATP + D-Glycero-D-manno-heptose 1-phosphate + H+ -> ADP-D-glycero-D-manno-heptose + Diphosphate | cytosol | 2.7.7.70 | 563192.3.peg.1136 or 563192.3.peg.2351 | -
AGMHE: ADP-D-glycero-D-manno-heptose epimerase | ADP-D-glycero-D-manno-heptose -> ADP-L-glycero-D-manno-heptose | cytosol | 5.1.3.20 | 563192.3.peg.3972 | -
HEPT2: heptosyltransferase II (LPS core synthesis) | ADP-L-glycero-D-manno-heptose + heptosyl-kdo2-lipidA -> ADP + H+ + heptosyl-heptosyl-kdo2-lipidA | cytosol | 2 | 563192.3.peg.2664 or 563192.3.peg.3187 | -
HEPT3: heptosyltransferase III (LPS core synthesis) | ADP-L-glycero-D-manno-heptose + phospho-heptosyl-heptosyl-kdo2-lipidA -> ADP + H+ + heptosyl-phospho-heptosyl-heptosyl-kdo2-lipidA | cytosol | - | 563192.3.peg.767 | -
TDPDRRr: dTDP-4-dehydrorhamnose reductase, reversible | dTDP-4-dehydro-6-deoxy-L-mannose(2-) + H+ + NADPH <-> dTDP-L-rhamnose + NADP+ | cytosol | - | 563192.3.peg.707 | -
UHGADA: UDP-3-O-acetylglucosamine deacetylase | H2O + UDP-3-O-(3-hydroxytetradecanoyl)-N-acetylglucosamine -> acetate + UDP-3-O-(3-hydroxytetradecanoyl)-D-glucosamine | cytosol | 3.5.1.108 | 563192.3.peg.3960 | -
U23GAAT: UDP-3-O-(3-hydroxymyristoyl)glucosamine acyltransferase | (R)-3-Hydroxytetradecanoyl-[acyl-carrier protein] + UDP-3-O-(3-hydroxytetradecanoyl)-D-glucosamine -> acyl carrier protein + H+ + UDP-2,3-bis(3-hydroxytetradecanoyl)glucosamine | cytosol | 2.3.1.191 | 563192.3.peg.3306 | -
LPADSS: Lipid A disaccaride synthase | 2,3-Bis(3-hydroxytetradecanoyl)-beta-D-glucosaminyl 1-phosphate + UDP-2,3-bis(3-hydroxytetradecanoyl)glucosamine -> H+ + Lipid A Disaccharide + UDP | cytosol | 2.4.1.182 | 563192.3.peg.705 | -
TDSK: Tetraacyldisaccharide 4kinase | ATP + Lipid A Disaccharide -> ADP + H+ + 2,3,23-Tetrakis(beta-hydroxymyristoyl)-D-glucosaminyl-1,6-beta-D-glucosamine 1,4-bisphosphate | cytosol | 2.7.1.130 | 563192.3.peg.3926 | -